One subsystem of EMBL GEMs Bdellovibrio bacteriovorus EC13, a genome-scale metabolic model of Bdellovibrio bacteriovorus EC13: 62 reactions and 17 genes.
The model file names no subsystems; reactions are grouped by the subsystem or pathway that their identifiers have in BiGG, VMH, KEGG or MetaCyc, so a group may be only a fragment of its pathway.

reaction | equation | compartment | EC | gene rule | PMID
2-oxobutanoate transport out via proton symport (periplasm) | 2-Oxobutanoate [cytosol] + H+ [cytosol] → H+ [periplasm] + 2-Oxobutanoate [periplasm] | several | - | - | -
2-oxoglutarate reversible transport via symport (periplasm) | 2-Oxoglutarate [periplasm] + H+ [periplasm] ⇌ 2-Oxoglutarate [cytosol] + H+ [cytosol] | several | - | WP_063208514.1 | -
D-alanyl-D-alanine (DalaDala) transport via ABC system (periplasm) | ATP [cytosol] + H2O [cytosol] + D-Alanyl-D-alanine [periplasm] → ADP [cytosol] + D-Alanyl-D-alanine [cytosol] + H+ [cytosol] + Phosphate [cytosol] | several | - | WP_063206160.1 and WP_063206175.1 and WP_063206834.1 and WP_063206837.1 and WP_063206843.1 | -
L-Cysteinylglycine (Cys-Gly) transport via ABC system (periplasm) | ATP [cytosol] + H2O [cytosol] + Cys-Gly [periplasm] → ADP [cytosol] + Cys-Gly [cytosol] + H+ [cytosol] + Phosphate [cytosol] | several | - | WP_063206160.1 and WP_063206175.1 and WP_063206834.1 and WP_063206837.1 and WP_063206843.1 | -
CO2 transporter via diffusion (periplasm) | CO2 [periplasm] ⇌ CO2 [cytosol] | several | - | none (spontaneous) | -
L-carnitine outward transport (H+ antiport) | L-Carnitine [periplasm] + H+ [periplasm] ⇌ L-Carnitine [cytosol] + H+ [cytosol] | several | - | WP_063205708.1 | -
D-alanine transport in via proton symport (periplasm) | D-Alanine [periplasm] + H+ [periplasm] → D-Alanine [cytosol] + H+ [cytosol] | several | - | - | -
Ethanol reversible transport via diffusion (periplasm) | Ethanol [periplasm] ⇌ Ethanol [cytosol] | several | - | none (spontaneous) | -
Iron (II) transport via ABC system (GTP) (periplasm) | GTP [cytosol] + H2O [cytosol] + Fe2+ [periplasm] → Fe2+ [cytosol] + GDP [cytosol] + H+ [cytosol] + Phosphate [cytosol] | several | - | WP_063204603.1 | -
Iron (III) transport via ABC system (GTP) (periplasm) | GTP [cytosol] + H2O [cytosol] + Fe3+ [periplasm] → Fe3+ [cytosol] + GDP [cytosol] + H+ [cytosol] + Phosphate [cytosol] | several | - | WP_063204603.1 | -
Formate transport via diffusion (cytoplasm to periplasm) | Formate [cytosol] → Formate [periplasm] | several | - | - | -
Na+/glutamate symport (periplasm) | L-Glutamate [periplasm] + Sodium [periplasm] → L-Glutamate [cytosol] + Sodium [cytosol] | several | - | WP_063204537.1 | -
Glycerol-3-phosphate : phosphate antiporter (periplasm) | Phosphate [cytosol] + Glycerol 3-phosphate [periplasm] → Glycerol 3-phosphate [cytosol] + Phosphate [periplasm] | several | - | - | -
Glycerol transport via channel (periplasm) | Glycerol [cytosol] ⇌ Glycerol [periplasm] | several | - | none (spontaneous) | -
Glutathione export via ABC system (cytoplasm to periplasm) | ATP [cytosol] + Reduced glutathione [cytosol] + H2O [cytosol] → ADP [cytosol] + H+ [cytosol] + Phosphate [cytosol] + Reduced glutathione [periplasm] | several | - | WP_063206544.1 | -
H2O transport via diffusion (periplasm) | H2O [periplasm] ⇌ H2O [cytosol] | several | - | none (spontaneous) | -
L-homoserineserine efflux via proton symport | L-Homoserine [cytosol] + H+ [periplasm] → H+ [cytosol] + L-Homoserine [periplasm] | several | - | WP_081112193.1 | -
KDO(2)-lipid IV A transport via ABC system (periplasm) | ATP [cytosol] + H2O [cytosol] + KDO(2)-lipid IV(A) [cytosol] → ADP [cytosol] + H+ [cytosol] + Phosphate [cytosol] + KDO(2)-lipid IV(A) [periplasm] | several | - | WP_063205531.1 or WP_063206544.1 | -
Lipoate transport via proton symport (periplasm) | H+ [periplasm] + Lipoate [periplasm] → H+ [cytosol] + Lipoate [cytosol] | several | - | - | -
Methanol reversible transport via diffusion (periplasm) | Methanol [periplasm] ⇌ Methanol [cytosol] | several | - | none (spontaneous) | -
Oxaloacetate transport via proton symport 2 H  periplasm | 2 H+ [periplasm] + Oxaloacetate [periplasm] → 2 H+ [cytosol] + Oxaloacetate [cytosol] | several | - | WP_081112193.1 | -
Phosphatidate transport via ABC system (n-C12:0, periplasm) | ATP [cytosol] + H2O [cytosol] + 1,2-didodecanoyl-sn-glycerol 3-phosphate [cytosol] → ADP [cytosol] + H+ [cytosol] + Phosphate [cytosol] + 1,2-didodecanoyl-sn-glycerol 3-phosphate [periplasm] | several | - | WP_063205531.1 or WP_063206544.1 | -
Phosphatidate transport via ABC system (n-C14:0, periplasm) | ATP [cytosol] + H2O [cytosol] + 1,2-ditetradecanoyl-sn-glycerol 3-phosphate [cytosol] → ADP [cytosol] + H+ [cytosol] + Phosphate [cytosol] + 1,2-ditetradecanoyl-sn-glycerol 3-phosphate [periplasm] | several | - | WP_063205531.1 or WP_063206544.1 | -
Phosphatidate transport via ABC system (n-C14:1, periplasm) | ATP [cytosol] + H2O [cytosol] + 1,2-ditetradec-7-enoyl-sn-glycerol 3-phosphate [cytosol] → ADP [cytosol] + H+ [cytosol] + Phosphate [cytosol] + 1,2-ditetradec-7-enoyl-sn-glycerol 3-phosphate [periplasm] | several | - | WP_063205531.1 or WP_063206544.1 | -
Phosphatidate transport via ABC system (n-C16:0, periplasm) | ATP [cytosol] + H2O [cytosol] + 1,2-dihexadecanoyl-sn-glycerol 3-phosphate [cytosol] → ADP [cytosol] + H+ [cytosol] + Phosphate [cytosol] + 1,2-dihexadecanoyl-sn-glycerol 3-phosphate [periplasm] | several | - | WP_063205531.1 or WP_063206544.1 | -
Phosphatidate transport via ABC system (n-C16:1, periplasm) | ATP [cytosol] + H2O [cytosol] + 1,2-dihexadec-9-enoyl-sn-glycerol 3-phosphate [cytosol] → ADP [cytosol] + H+ [cytosol] + Phosphate [cytosol] + 1,2-dihexadec-9-enoyl-sn-glycerol 3-phosphate [periplasm] | several | - | WP_063205531.1 or WP_063206544.1 | -
Phosphatidate transport via ABC system (n-C18:0, periplasm) | ATP [cytosol] + H2O [cytosol] + 1,2-dioctadecanoyl-sn-glycerol 3-phosphate [cytosol] → ADP [cytosol] + H+ [cytosol] + Phosphate [cytosol] + 1,2-dioctadecanoyl-sn-glycerol 3-phosphate [periplasm] | several | - | WP_063205531.1 or WP_063206544.1 | -
Phosphatidate transport via ABC system (n-C18:1, periplasm) | ATP [cytosol] + H2O [cytosol] + 1,2-dioctadec-11-enoyl-sn-glycerol 3-phosphate [cytosol] → ADP [cytosol] + H+ [cytosol] + Phosphate [cytosol] + 1,2-dioctadec-11-enoyl-sn-glycerol 3-phosphate [periplasm] | several | - | WP_063205531.1 or WP_063206544.1 | -
Phosphatidylethanolamine transport via ABC system (n-C12:0, periplasm) | ATP [cytosol] + H2O [cytosol] + Phosphatidylethanolamine (didodecanoyl, n-C12:0) [cytosol] → ADP [cytosol] + H+ [cytosol] + Phosphate [cytosol] + Phosphatidylethanolamine (didodecanoyl, n-C12:0) [periplasm] | several | - | WP_063204497.1 or WP_063205531.1 or WP_063206544.1 | -
Phosphatidylethanolamine transport via ABC system (n-C14:0, periplasm) | ATP [cytosol] + H2O [cytosol] + Phosphatidylethanolamine (ditetradecanoyl, n-C14:0) [cytosol] → ADP [cytosol] + H+ [cytosol] + Phosphate [cytosol] + Phosphatidylethanolamine (ditetradecanoyl, n-C14:0) [periplasm] | several | - | WP_063205531.1 or WP_063206544.1 | -
Phosphatidylethanolamine transport via ABC system (n-C14:1, periplasm) | ATP [cytosol] + H2O [cytosol] + Phosphatidylethanolamine (ditetradec-7-enoyl, n-C14:1) [cytosol] → ADP [cytosol] + H+ [cytosol] + Phosphate [cytosol] + Phosphatidylethanolamine (ditetradec-7-enoyl, n-C14:1) [periplasm] | several | - | WP_063205531.1 or WP_063206544.1 | -
Phosphatidylethanolamine transport via ABC system (n-C16:0, periplasm) | ATP [cytosol] + H2O [cytosol] + Phosphatidylethanolamine (dihexadecanoyl, n-C16:0) [cytosol] → ADP [cytosol] + H+ [cytosol] + Phosphate [cytosol] + Phosphatidylethanolamine (dihexadecanoyl, n-C16:0) [periplasm] | several | - | WP_063204497.1 or WP_063205531.1 or WP_063206544.1 | -
Phosphatidylethanolamine transport via ABC system (n-C16:1, periplasm) | ATP [cytosol] + H2O [cytosol] + Phosphatidylethanolamine (dihexadec-9enoyl, n-C16:1) [cytosol] → ADP [cytosol] + H+ [cytosol] + Phosphate [cytosol] + Phosphatidylethanolamine (dihexadec-9enoyl, n-C16:1) [periplasm] | several | - | WP_063204497.1 or WP_063205531.1 or WP_063206544.1 | -
Phosphatidylethanolamine transport via ABC system (n-C18:0, periplasm) | ATP [cytosol] + H2O [cytosol] + Phosphatidylethanolamine (dioctadecanoyl, n-C18:0) [cytosol] → ADP [cytosol] + H+ [cytosol] + Phosphate [cytosol] + Phosphatidylethanolamine (dioctadecanoyl, n-C18:0) [periplasm] | several | - | WP_063204497.1 or WP_063205531.1 or WP_063206544.1 | -
Phosphatidylethanolamine transport via ABC system (n-C18:1, periplasm) | ATP [cytosol] + H2O [cytosol] + Phosphatidylethanolamine (dioctadec-11-enoyl, n-C18:1) [cytosol] → ADP [cytosol] + H+ [cytosol] + Phosphate [cytosol] + Phosphatidylethanolamine (dioctadec-11-enoyl, n-C18:1) [periplasm] | several | - | WP_063204497.1 or WP_063205531.1 or WP_063206544.1 | -
Phosphatidylglycerol transport via ABC system (n-C12:0, periplasm) | ATP [cytosol] + H2O [cytosol] + Phosphatidylglycerol (didodecanoyl, n-C12:0) [cytosol] → ADP [cytosol] + H+ [cytosol] + Phosphate [cytosol] + Phosphatidylglycerol (didodecanoyl, n-C12:0) [periplasm] | several | - | WP_063205531.1 or WP_063206544.1 | -
Phosphatidylglycerol transport via ABC system (n-C14:0, periplasm) | ATP [cytosol] + H2O [cytosol] + Phosphatidylglycerol (ditetradecanoyl, n-C14:0) [cytosol] → ADP [cytosol] + H+ [cytosol] + Phosphate [cytosol] + Phosphatidylglycerol (ditetradecanoyl, n-C14:0) [periplasm] | several | - | WP_063205531.1 or WP_063206544.1 | -
Phosphatidylglycerol transport via ABC system (n-C14:1, periplasm) | ATP [cytosol] + H2O [cytosol] + Phosphatidylglycerol (ditetradec-7-enoyl, n-C14:1) [cytosol] → ADP [cytosol] + H+ [cytosol] + Phosphate [cytosol] + Phosphatidylglycerol (ditetradec-7-enoyl, n-C14:1) [periplasm] | several | - | WP_063205531.1 or WP_063206544.1 | -
Phosphatidylglycerol transport via ABC system (n-C16:0, periplasm) | ATP [cytosol] + H2O [cytosol] + Phosphatidylglycerol (dihexadecanoyl, n-C16:0) [cytosol] → ADP [cytosol] + H+ [cytosol] + Phosphate [cytosol] + Phosphatidylglycerol (dihexadecanoyl, n-C16:0) [periplasm] | several | - | WP_063205531.1 or WP_063206544.1 | -
Phosphatidylglycerol transport via ABC system (n-C16:1, periplasm) | ATP [cytosol] + H2O [cytosol] + Phosphatidylglycerol (dihexadec-9-enoyl, n-C16:1) [cytosol] → ADP [cytosol] + H+ [cytosol] + Phosphate [cytosol] + Phosphatidylglycerol (dihexadec-9-enoyl, n-C16:1) [periplasm] | several | - | WP_063205531.1 or WP_063206544.1 | -
Phosphatidylglycerol transport via ABC system (n-C18:0, periplasm) | ATP [cytosol] + H2O [cytosol] + Phosphatidylglycerol (dioctadecanoyl, n-C18:0) [cytosol] → ADP [cytosol] + H+ [cytosol] + Phosphate [cytosol] + Phosphatidylglycerol (dioctadecanoyl, n-C18:0) [periplasm] | several | - | WP_063205531.1 or WP_063206544.1 | -
Phosphatidylglycerol transport via ABC system (n-C18:1, periplasm) | ATP [cytosol] + H2O [cytosol] + Phosphatidylglycerol (dioctadec-11-enoyl, n-C18:1) [cytosol] → ADP [cytosol] + H+ [cytosol] + Phosphate [cytosol] + Phosphatidylglycerol (dioctadec-11-enoyl, n-C18:1) [periplasm] | several | - | WP_063205531.1 or WP_063206544.1 | -
Phosphatidylglycerophosphate transport via ABC system (n-C12:0, periplasm) | ATP [cytosol] + H2O [cytosol] + Phosphatidylglycerophosphate (didodecanoyl, n-C12:0) [cytosol] → ADP [cytosol] + H+ [cytosol] + Phosphate [cytosol] + Phosphatidylglycerophosphate (didodecanoyl, n-C12:0) [periplasm] | several | - | WP_063204497.1 or WP_063205531.1 or WP_063206544.1 | -
Phosphatidylglycerophosphate transport via ABC system (n-C14:0, periplasm) | ATP [cytosol] + H2O [cytosol] + Phosphatidylglycerophosphate (ditetradecanoyl, n-C14:0) [cytosol] → ADP [cytosol] + H+ [cytosol] + Phosphate [cytosol] + Phosphatidylglycerophosphate (ditetradecanoyl, n-C14:0) [periplasm] | several | - | WP_063205531.1 or WP_063206544.1 | -
Phosphatidylglycerophosphate transport via ABC system (n-C14:1, periplasm) | ATP [cytosol] + H2O [cytosol] + Phosphatidylglycerophosphate (ditetradec-7-enoyl, n-C14:1) [cytosol] → ADP [cytosol] + H+ [cytosol] + Phosphate [cytosol] + Phosphatidylglycerophosphate (ditetradec-7-enoyl, n-C14:1) [periplasm] | several | - | WP_063205531.1 or WP_063206544.1 | -
Phosphatidylglycerophosphate transport via ABC system (n-C16:0, periplasm) | ATP [cytosol] + H2O [cytosol] + Phosphatidylglycerophosphate (dihexadecanoyl, n-C16:0) [cytosol] → ADP [cytosol] + H+ [cytosol] + Phosphate [cytosol] + Phosphatidylglycerophosphate (dihexadecanoyl, n-C16:0) [periplasm] | several | - | WP_063204497.1 or WP_063205531.1 or WP_063206544.1 | -
Phosphatidylglycerophosphate transport via ABC system (n-C16:1, periplasm) | ATP [cytosol] + H2O [cytosol] + Phosphatidylglycerophosphate (dihexadec-9-enoyl, n-C16:1) [cytosol] → ADP [cytosol] + H+ [cytosol] + Phosphate [cytosol] + Phosphatidylglycerophosphate (dihexadec-9-enoyl, n-C16:1) [periplasm] | several | - | WP_063204497.1 or WP_063205531.1 or WP_063206544.1 | -
Phosphatidylglycerophosphate transport via ABC system (n-C18:0, periplasm) | ATP [cytosol] + H2O [cytosol] + Phosphatidylglycerophosphate (dioctadecanoyl, n-C18:0) [cytosol] → ADP [cytosol] + H+ [cytosol] + Phosphate [cytosol] + Phosphatidylglycerophosphate (dioctadecanoyl, n-C18:0) [periplasm] | several | - | WP_063204497.1 or WP_063205531.1 or WP_063206544.1 | -
Phosphatidylglycerophosphate transport via ABC system (n-C18:1, periplasm) | ATP [cytosol] + H2O [cytosol] + Phosphatidylglycerophosphate (dioctadec-11-enoyl, n-C18:1) [cytosol] → ADP [cytosol] + H+ [cytosol] + Phosphate [cytosol] + Phosphatidylglycerophosphate (dioctadec-11-enoyl, n-C18:1) [periplasm] | several | - | WP_063204497.1 or WP_063205531.1 or WP_063206544.1 | -
Phosphate transport in via three Na+ symporter (periplasm) | 3 Sodium [periplasm] + Phosphate [periplasm] → 3 Sodium [cytosol] + Phosphate [cytosol] | several | - | WP_063206755.1 | -
Inorganic diphosphatase (one proton translocation) (periplasm) | H2O [cytosol] + Diphosphate [cytosol] → 2 Phosphate [cytosol] + H+ [periplasm] | several | 3.6.1.1 | WP_063209695.1 | -
H+/Propionate symporter (periplasm) | H+ [periplasm] + Propionate (n-C3:0) [periplasm] → H+ [cytosol] + Propionate (n-C3:0) [cytosol] | several | - | - | -
L-Prolinylglycine (Pro-Gly) transport via ABC system (periplasm) | ATP [cytosol] + H2O [cytosol] + L-Prolinylglycine [periplasm] → ADP [cytosol] + H+ [cytosol] + Phosphate [cytosol] + L-Prolinylglycine [cytosol] | several | - | WP_063206160.1 and WP_063206175.1 and WP_063206834.1 and WP_063206837.1 and WP_063206843.1 | -
L-proline reversible transport via proton symport (periplasm) | H+ [periplasm] + L-Proline [periplasm] ⇌ H+ [cytosol] + L-Proline [cytosol] | several | - | WP_063205708.1 | -
D-ribose transport via ABC system (periplasm) | ATP [cytosol] + H2O [cytosol] + D-Ribose [periplasm] → ADP [cytosol] + H+ [cytosol] + Phosphate [cytosol] + D-Ribose [cytosol] | several | 3.6.3.17 | WP_063206209.1 | -
Shikimate transport in via proton symport (periplasm) | H+ [periplasm] + Shikimate [periplasm] → H+ [cytosol] + Shikimate [cytosol] | several | - | WP_063205708.1 or WP_063208514.1 | -
Spermidine transport out via proton antiport (periplasm) | Spermidine [cytosol] + H+ [periplasm] → H+ [cytosol] + Spermidine [periplasm] | several | - | WP_081112222.1 | -
D Tartrate facilitated transport periplasm | D-tartrate [periplasm] ⇌ D-tartrate [cytosol] | several | - | - | -
D-carnitine outward transport (H+ antiport) | D-Carnitine [periplasm] + H+ [periplasm] ⇌ D-Carnitine [cytosol] + H+ [cytosol] | several | - | WP_063205708.1 | -
L-carnitine/D-carnitine antiporter (periplasm) | D-Carnitine [cytosol] + L-Carnitine [periplasm] → L-Carnitine [cytosol] + D-Carnitine [periplasm] | several | - | - | -
L-threonine efflux transport via proton antiport (periplasm) | L-Threonine [cytosol] + H+ [periplasm] → H+ [cytosol] + L-Threonine [periplasm] | several | - | WP_081112193.1 | -
L-threonine reversible transport via proton symport (periplasm) | H+ [periplasm] + L-Threonine [periplasm] ⇌ H+ [cytosol] + L-Threonine [cytosol] | several | - | - | -

Subsystem: Transport, Inner Membrane